One subsystem of 387090.0 (lanl/friendlyNets), a genome-scale metabolic model of Phocaeicola coprophilus: 8 reactions and 7 genes.
The model file names no subsystems; reactions are grouped by the subsystem or pathway that their identifiers have in BiGG, VMH, KEGG or MetaCyc, so a group may be only a fragment of its pathway.

1. 5-methyltetrahydrofolate:NADP+ oxidoreductase, EC 1.5.1.20
   NADP + 5-Methyltetrahydrofolate <-> NADPH + 5-10-Methylenetetrahydrofolate + H+  (cytosol)
   Genes: QRO23885.1

2. 5,10-methylenetetrahydrofolate:NADP+ oxidoreductase, EC 1.5.1.5
   NADP + 5-10-Methylenetetrahydrofolate <-> 5-10-Methenyltetrahydrofolate + NADPH  (cytosol)
   Genes: QRO23462.1

3. 5,10-Methenyltetrahydrofolate 5-hydrolase(decyclizing), EC 3.5.4.9
   H2O + 5-10-Methenyltetrahydrofolate <-> H+ + 10-Formyltetrahydrofolate  (cytosol)
   Genes: QRO23462.1

4. S-Aminomethyldihydrolipoylprotein:(6S)-tetrahydrofolate aminomethyltransferase (ammonia-forming), EC 2.1.2.10
   H2O + 5-10-Methenyltetrahydrofolate <-> H+ + 5-Formyltetrahydrofolate  (cytosol)
   Genes: QRO25907.1

5. 5-Formyltetrahydrofolate cyclo-ligase (ADP-forming), EC 6.3.3.2
   5-Formyltetrahydrofolate + ATP -> ADP + Phosphate + 5-10-Methenyltetrahydrofolate  (cytosol)
   Genes: QRO23266.1

6. Formate:tetrahydrofolate ligase (ADP-forming), EC 6.3.4.3
   ATP + Formate + Tetrahydrofolate -> ADP + Phosphate + 10-Formyltetrahydrofolate  (cytosol)
   Genes: QRO26009.1

7. 5,6,7,8-Tetrahydrofolate:NADP+ oxidoreductase, EC 1.5.1.3
   NADP + Tetrahydrofolate <-> NADPH + H+ + Dihydrofolate  (cytosol)
   Genes: QRO23562.1 or QRO24765.1

8. Dihydrofolate:NADP+ oxidoreductase, EC 1.5.1.3
   Dihydrofolate + NADP <-> Folate + NADPH + H+  (cytosol)
   Genes: QRO23562.1 or QRO24765.1

Genes: QRO23885.1, QRO23462.1, QRO23266.1, QRO26009.1, QRO25907.1, QRO23562.1, QRO24765.1

Subsystem: One carbon pool by folate